Tropane, piperidine and pyridine alkaloid biosynthesis in Chromobacterium violaceum (strain ATCC 12472 / DSM 30191 / JCM 1249 / NBRC 12614 / NCIMB 9131 / NCTC 9757)
Subsystem of Path2Models BMID000000140220, a genome-scale metabolic model of Chromobacterium violaceum (strain ATCC 12472 / DSM 30191 / JCM 1249 / NBRC 12614 / NCIMB 9131 / NCTC 9757). It holds 5 reactions and 9 genes.
The model assigns no subsystems; reactions are grouped by the KEGG pathway of their KEGG reaction, so a group may be only a fragment of its pathway. Arrows are two-way because the pipeline did not curate directions.

reaction | equation | compartment | EC | gene rule | PMID
L-lysine carboxy-lyase (cadaverine-forming) | H(+) + L-lysinium(1+) <=> CO(2) + cadaverine | intracellular | 4.1.1.18 | CV_1992 or MetaCyc_GHUD_2047_MONOMER | -
L-Phenylalanine:2-oxoglutarate aminotransferase | 2-oxoglutarate + L-phenylalanine <=> keto-phenylpyruvate + L-glutamate | intracellular | 2.6.1.1, 2.6.1.24, 2.6.1.42, 2.6.1.5, 2.6.1.57, 2.6.1.58, 2.6.1.60, 2.6.1.7, 2.6.1.9 | CV_RS01565 or CV_RS11645 or CV_RS00160 or hisC or MetaCyc_GHUD_1447_MONOMER or MetaCyc_GHUD_331_MONOMER or MetaCyc_GHUD_2438_MONOMER | -
L-phenylalanine:pyruvate aminotransferase | pyruvate + L-phenylalanine <=> keto-phenylpyruvate + L-alanine zwitterion | intracellular | 2.6.1.58 | CV_RS00160 or CV_RS01565 or hisC or CV_RS11645 | -
L-Lysine:NAD+ 6-oxidoreductase (deaminating) | H2O + L-lysinium(1+) + NAD(+) <=> H(+) + NADH(2-) + NH4(+) + allysine zwitterion | intracellular | 1.4.1.18 | - | -
(S)-2-Amino-6-oxohexanoate hydro-lyase (spontaneous) | H(+) + H2O + L-1-piperideine-6-carboxylate <=> allysine zwitterion | intracellular | 1.4.1.18 | - | -